One subsystem of Oscillatoria-nigro-viridis (paromita98/RECONSTRUCTION-OF-GENOME-SCALE-METABOLIC-MODEL), a genome-scale metabolic model of an organism or community that the file does not name: 59 reactions and 12 genes.

- H+ + NADH + (2E)-Dodecenoyl-[acp] => NAD + Dodecanoyl-ACP in the cytosol. Dodecanoyl-[acyl-carrier protein]:malonyl-CoA C-acyltransferase(decarboxylating, oxoacyl- and enoyl-reducing) (EC 1.3.1.9), encoded by NC_019729_1_6474350_6475123.
- H+ + Dodecanoyl-ACP + Malonyl-acyl-carrierprotein- => CO2 + 3-oxotetradecanoyl-acp + ACP in the cytosol. dodecanoyl-[acyl-carrier-protein]:malonyl-[acyl-carrier-protein] C-acyltransferase (decarboxylating) (EC 2.3.1.179, 2.3.1.41), encoded by NC_019729_1_1586408_1585446 or NC_019729_1_2585657_2584425.
- NADP + HMA <=> H+ + NADPH + 3-oxotetradecanoyl-acp in the cytosol. (3R)-3-Hydroxytetradecanoyl-[acyl-carrier-protein]:NADP+ oxidoreductase (EC 1.1.1.100), encoded by NC_019729_1_5991092_5991823.
- Acetyl-CoA + ACP <=> CoA + Acetyl-ACP in the cytosol. acetyl-CoA:[acyl-carrier-protein] S-acetyltransferase (EC 2.3.1.38), encoded by NC_019729_1_249961_246833 or NC_019729_1_4233343_4229900 or NC_019729_1_6194850_6190492 or NC_019729_1_6200910_6197599 or NC_019729_1_6204274_6201131 or NC_019729_1_6212099_6208905 or NC_019729_1_6216762_6213586 or NC_019729_1_6223836_6220591.
- H+ + Malonyl-acyl-carrierprotein- + Acetyl-ACP => CO2 + Acetoacetyl-ACP + ACP in the cytosol. Acyl-[acyl-carrier-protein]:malonyl-[acyl-carrier-protein] C-acyltransferase (decarboxylating) (EC 2.3.1.179, 2.3.1.41), encoded by NC_019729_1_1586408_1585446 or NC_019729_1_2585657_2584425.
- NADP + (R)-3-Hydroxybutanoyl-[acyl-carrier protein] <=> H+ + NADPH + Acetoacetyl-ACP in the cytosol. (3R)-3-Hydroxybutanoyl-[acyl-carrier protein]:NADP+ oxidoreductase (EC 1.1.1.100), encoded by NC_019729_1_5991092_5991823.
- Malonyl-CoA + ACP => CoA + Malonyl-acyl-carrierprotein- in the cytosol. Malonyl-CoA:[acyl-carrier-protein] S-malonyltransferase (EC 2.3.1.39), no gene assigned.
- H+ + Octanoyl-ACP + Malonyl-acyl-carrierprotein- => CO2 + 3-oxodecanoyl-acp + ACP in the cytosol. Octanoyl-[acyl-carrier protein]:malonyl-[acyl-carrier-protein] C-acyltransferase (decarboxylating) (EC 2.3.1.179, 2.3.1.41), encoded by NC_019729_1_1586408_1585446 or NC_019729_1_2585657_2584425.
- H+ + NADPH + 3-oxodecanoyl-acp => NADP + (R)-3-Hydroxydecanoyl-[acyl-carrier protein] in the cytosol. (3R)-3-Hydroxydecanoyl-[acyl-carrier-protein]:NADP+ oxidoreductase (EC 1.1.1.100), encoded by NC_019729_1_5991092_5991823.
- (R)-3-Hydroxydecanoyl-[acyl-carrier protein] <=> H2O + (2E)-Decenoyl-[acp] in the cytosol. (3R)-3-Hydroxybutanoyl-[acyl-carrier-protein] hydro-lyase (EC 2.3.1.86), no gene assigned.
- H+ + NADH + (2E)-Decenoyl-[acp] => NAD + Decanoyl-ACP in the cytosol. Decanoyl-[acyl-carrier protein]:malonyl-CoA C-acyltransferase(decarboxylating, oxoacyl- and enoyl-reducing) (EC 1.3.1.9), encoded by NC_019729_1_6474350_6475123.
- H+ + Decanoyl-ACP + Malonyl-acyl-carrierprotein- => CO2 + 3-oxododecanoyl-acp + ACP in the cytosol. Decanoyl-[acyl-carrier protein]:malonyl-[acyl-carrier-protein] C-acyltransferase (decarboxylating) (EC 2.3.1.179, 2.3.1.41), encoded by NC_019729_1_1586408_1585446 or NC_019729_1_2585657_2584425.
- NADP + D-3-Hydroxydodecanoyl-[acp] <=> H+ + NADPH + 3-oxododecanoyl-acp in the cytosol. (3R)-3-Hydroxydodecanoyl-[acyl-carrier-protein]:NADP+ oxidoreductase (EC 1.1.1.100), encoded by NC_019729_1_5991092_5991823.
- H+ + Myristoyl-ACP + Malonyl-acyl-carrierprotein- => CO2 + 3-oxohexadecanoyl-acp + ACP in the cytosol. Tetradecanoyl-[acyl-carrier protein]:malonyl-[acyl-carrier-protein] C-acyltransferase (decarboxylating) (EC 2.3.1.179, 2.3.1.41), encoded by NC_019729_1_1586408_1585446 or NC_019729_1_2585657_2584425.
- NADP + R-3-hydroxypalmitoyl-acyl-carrierprotein- <=> H+ + NADPH + 3-oxohexadecanoyl-acp in the cytosol. (3R)-3-Hydroxypalmitoyl-[acyl-carrier-protein]:NADP+ oxidoreductase (EC 1.1.1.100), encoded by NC_019729_1_5991092_5991823.
- H+ + Butyryl-ACP + Malonyl-acyl-carrierprotein- => CO2 + 3-Oxohexanoyl-[acp] + ACP in the cytosol. butyryl-[acyl-carrier protein]:malonyl-[acyl-carrier-protein] C-acyltransferase (decarboxylating) (EC 2.3.1.179, 2.3.1.41), encoded by NC_019729_1_1586408_1585446 or NC_019729_1_2585657_2584425.
- NADP + D-3-Hydroxyhexanoyl-[acp] <=> H+ + NADPH + 3-Oxohexanoyl-[acp] in the cytosol. (3R)-3-Hydroxyhexanoyl-[acyl-carrier-protein]:NADP+ oxidoreductase (EC 1.1.1.100), encoded by NC_019729_1_5991092_5991823.
- H+ + Hexanoyl-ACP + Malonyl-acyl-carrierprotein- => CO2 + 3-oxooctanoyl-acp + ACP in the cytosol. hexanoyl-[acyl-carrier protein]:malonyl-[acyl-carrier-protein] C-acyltransferase (decarboxylating) (EC 2.3.1.179, 2.3.1.41), encoded by NC_019729_1_1586408_1585446 or NC_019729_1_2585657_2584425.
- NADP + (R)-3-Hydroxyoctanoyl-[acyl-carrier protein] <=> H+ + NADPH + 3-oxooctanoyl-acp in the cytosol. (3R)-3-Hydroxyoctanoyl-[acyl-carrier-protein]:NADP+ oxidoreductase (EC 1.1.1.100), encoded by NC_019729_1_5991092_5991823.
- H+ + Malonyl-acyl-carrierprotein- + cis-dec-3-enoyl-[acyl-carrier protein] => CO2 + ACP + 3-oxo-cis-dodec-5-enoyl-[acyl-carrier protein] in the cytosol. 3-oxoacyl-[acyl-carrier-protein] synthase (n-C12:1) (EC 2.3.1.179, 2.3.1.41), encoded by NC_019729_1_2585657_2584425.
- H+ + NADPH + 3-oxo-cis-dodec-5-enoyl-[acyl-carrier protein] <=> NADP + (R)-3-hydroxy-cis-dodec-5-enoyl-[acyl-carrier protein] in the cytosol. 3-oxoacyl-[acyl-carrier-protein] reductase (n-C12:1) (EC 1.1.1.100), encoded by NC_019729_1_5991092_5991823.
- (R)-3-hydroxy-cis-dodec-5-enoyl-[acyl-carrier protein] => H2O + trans-3-cis-5-dodecenoyl-[acyl-carrier protein] in the cytosol. 3-hydroxyacyl-[acyl-carrier-protein] dehydratase (n-C12:1) (EC 4.2.1.59, 4.2.1.58, 4.2.1.60, 4.2.1.61), no gene assigned.
- H+ + NADH + trans-3-cis-5-dodecenoyl-[acyl-carrier protein] <=> NAD + cis-dodec-5-enoyl-[acyl-carrier protein] in the cytosol. enoyl-[acyl-carrier-protein] reductase (NADH) (n-C12:1) (EC 1.3.1.9), encoded by NC_019729_1_6474350_6475123.
- H+ + Malonyl-acyl-carrierprotein- + cis-dodec-5-enoyl-[acyl-carrier protein] => CO2 + ACP + 3-oxo-cis-myristol-7-eoyl-[acyl-carrier protein] in the cytosol. 3-oxoacyl-[acyl-carrier-protein] synthase (n-C14:1) (EC 2.3.1.179, 2.3.1.41), encoded by NC_019729_1_2585657_2584425.
- H+ + NADPH + 3-oxo-cis-myristol-7-eoyl-[acyl-carrier protein] <=> NADP + (R)-3-hydroxy-cis-myristol-7-eoyl-[acyl-carrier protein] in the cytosol. 3-oxoacyl-[acyl-carrier-protein] reductase (n-C14:1) (EC 1.1.1.100), encoded by NC_019729_1_5991092_5991823.
- (R)-3-hydroxy-cis-myristol-7-eoyl-[acyl-carrier protein] => H2O + trans-3-cis-7-myristoleoyl-[acyl-carrier protein] in the cytosol. 3-hydroxyacyl-[acyl-carrier-protein] dehydratase (n-C14:1) (EC 4.2.1.59, 4.2.1.58, 4.2.1.60, 4.2.1.61), no gene assigned.
- H+ + NADH + trans-3-cis-7-myristoleoyl-[acyl-carrier protein] <=> NAD + Tetradecenoyl-ACP in the cytosol. enoyl-[acyl-carrier-protein] reductase (NADH) (n-C14:1) (EC 1.3.1.9), encoded by NC_019729_1_6474350_6475123.
- H+ + Malonyl-acyl-carrierprotein- + Tetradecenoyl-ACP => CO2 + ACP + 3-oxo-cis-palm-9-eoyl-[acyl-carrier protein] in the cytosol. 3-oxoacyl-[acyl-carrier-protein] synthase (n-C16:1) (EC 2.3.1.179, 2.3.1.41), encoded by NC_019729_1_2585657_2584425.
- H+ + NADPH + 3-oxo-cis-palm-9-eoyl-[acyl-carrier protein] <=> NADP + (R)-3-hydroxy-cis-palm-9-eoyl-[acyl-carrier protein] in the cytosol. 3-oxoacyl-[acyl-carrier-protein] reductase (n-C16:1) (EC 1.1.1.100), encoded by NC_019729_1_5991092_5991823.
- (R)-3-hydroxy-cis-palm-9-eoyl-[acyl-carrier protein] => H2O + trans-3-cis-9-palmitoleoyl-[acyl-carrier protein] in the cytosol. 3-hydroxyacyl-[acyl-carrier-protein] dehydratase (n-C16:1) (EC 4.2.1.59, 4.2.1.58, 4.2.1.60, 4.2.1.61), no gene assigned.
- H+ + NADH + trans-3-cis-9-palmitoleoyl-[acyl-carrier protein] <=> NAD + Hexadecenoyl-ACP in the cytosol. enoyl-[acyl-carrier-protein] reductase (NADH) (n-C16:1) (EC 1.3.1.9), encoded by NC_019729_1_6474350_6475123.
- H+ + Malonyl-acyl-carrierprotein- + Hexadecenoyl-ACP => CO2 + ACP + 3-oxo-cis-vacc-11-enoyl-[acyl-carrier protein] in the cytosol. 3-oxoacyl-[acyl-carrier-protein] synthase (n-C18:1) (EC 2.3.1.179, 2.3.1.41), encoded by NC_019729_1_2585657_2584425.
- H+ + NADPH + 3-oxo-cis-vacc-11-enoyl-[acyl-carrier protein] <=> NADP + (R)-3-hydroxy-cis-vacc-11-enoyl-[acyl-carrier protein] in the cytosol. 3-oxoacyl-[acyl-carrier-protein] reductase (n-C18:1) (EC 1.1.1.100), encoded by NC_019729_1_5991092_5991823.
- (R)-3-hydroxy-cis-vacc-11-enoyl-[acyl-carrier protein] => H2O + trans-3-cis-11-vacceoyl-[acyl-carrier protein] in the cytosol. 3-hydroxyacyl-[acyl-carrier-protein] dehydratase (n-C18:1) (EC 4.2.1.59, 4.2.1.58, 4.2.1.60, 4.2.1.61), no gene assigned.
- H+ + NADH + trans-3-cis-11-vacceoyl-[acyl-carrier protein] <=> NAD + Octadecenoyl-ACP in the cytosol. enoyl-[acyl-carrier-protein] reductase (NADH) (n-C18:1) (EC 1.3.1.9), encoded by NC_019729_1_6474350_6475123.
- H+ + Malonyl-acyl-carrierprotein- + Palmitoyl-ACP => CO2 + ACP + 3-Oxooctadecanoyl-[acyl-carrier protein] in the cytosol. 3-oxoacyl-[acyl-carrier-protein] synthase (n-C18:0) (EC 2.3.1.179, 2.3.1.41), encoded by NC_019729_1_2585657_2584425.
- H+ + NADPH + 3-Oxooctadecanoyl-[acyl-carrier protein] <=> NADP + R-3-Hydroxyoctadecanoyl-acyl-carrierprotein- in the cytosol. 3-oxoacyl-[acyl-carrier-protein] reductase (n-C18:0) (EC 1.1.1.100), encoded by NC_019729_1_5991092_5991823.
- R-3-Hydroxyoctadecanoyl-acyl-carrierprotein- => H2O + trans-octadec-2-enoyl-[acyl-carrier protein] in the cytosol. 3-hydroxyacyl-[acyl-carrier-protein] dehydratase (n-C18:0) (EC 4.2.1.59, 4.2.1.58, 4.2.1.60, 4.2.1.61), no gene assigned.
- 12 H+ + 8 NADPH + 4 Malonyl-acyl-carrierprotein- + Iso-C6:0 ACP => 4 H2O + 4 CO2 + 8 NADP + 4 ACP + Iso-C14:0 ACP in the cytosol. b-ketoacyl synthetase (Iso-C14:0) (EC 2.3.1.179, 2.3.1.41), encoded by NC_019729_1_2585657_2584425.
- 12 H+ + 8 NADPH + 4 Malonyl-acyl-carrierprotein- + Iso-C7:0 ACP => 4 H2O + 4 CO2 + 8 NADP + 4 ACP + iso-C15:0 ACP in the cytosol. b-ketoacyl synthetase (Iso-C15:0) (EC 2.3.1.179, 2.3.1.41), encoded by NC_019729_1_2585657_2584425.
- 15 H+ + 10 NADPH + 5 Malonyl-acyl-carrierprotein- + Fatty Acid (n-C5:0 ACP) => 5 H2O + 5 CO2 + 10 NADP + 5 ACP + pentadecanoyl-ACP (n-C15:0ACP) in the cytosol. b-ketoacyl synthetase (C15:0) (EC 2.3.1.179, 2.3.1.41), encoded by NC_019729_1_2585657_2584425.
- 15 H+ + 10 NADPH + 5 Malonyl-acyl-carrierprotein- + Iso-C6:0 ACP => 5 H2O + 5 CO2 + 10 NADP + 5 ACP + Iso-C16:0 ACP in the cytosol. b-ketoacyl synthetase (Iso-C16:0) (EC 2.3.1.179, 2.3.1.41), encoded by NC_019729_1_2585657_2584425.
- 18 H+ + 12 NADPH + 6 Malonyl-acyl-carrierprotein- + Fatty Acid (n-C5:0 ACP) => 6 H2O + 6 CO2 + 12 NADP + 6 ACP + heptadecanoyl-ACP (n-C17:0ACP) in the cytosol. b-ketoacyl synthetase (C17:0) (EC 2.3.1.179, 2.3.1.41), encoded by NC_019729_1_2585657_2584425.
- H+ + Malonyl-acyl-carrierprotein- => CO2 + Acetyl-ACP in the cytosol. MALONYL-ACPDECARBOX-RXN (EC 2.3.1.179, 2.3.1.41), encoded by NC_019729_1_2585657_2584425.
- (R)-3-Hydroxybutanoyl-[acyl-carrier protein] => H2O + But-2-enoyl-[acyl-carrier protein] in the cytosol. (3R)-3-Hydroxybutanoyl-[acyl-carrier-protein] hydro-lyase (EC 4.2.1.59, 4.2.1.58, 4.2.1.60, 4.2.1.61), no gene assigned.
- H+ + NADH + But-2-enoyl-[acyl-carrier protein] => NAD + Butyryl-ACP in the cytosol. Butyryl-[acyl-carrier protein]:malonyl-CoA C-acyltransferase(decarboxylating, oxoacyl- and enoyl-reducing) (EC 1.3.1.9), encoded by NC_019729_1_6474350_6475123.
- (R)-3-Hydroxyacyl-[acyl-carrier protein] <=> H2O + But-2-enoyl-[acyl-carrier protein] in the cytosol. 3-hydroxyacyl-[acyl-carrier-protein] dehydratase (n-C4:0) (EC 4.2.1.59, 4.2.1.58, 4.2.1.60, 4.2.1.61), no gene assigned.
- D-3-Hydroxyhexanoyl-[acp] <=> H2O + (2E)-Hexenoyl-[acp] in the cytosol. (3R)-3-Hydroxybutanoyl-[acyl-carrier-protein] hydro-lyase (EC 2.3.1.86), no gene assigned.
- H+ + NADH + (2E)-Hexenoyl-[acp] => NAD + Hexanoyl-ACP in the cytosol. Hexanoyl-[acyl-carrier protein]:malonyl-CoA C-acyltransferase(decarboxylating, oxoacyl- and enoyl-reducing) (EC 1.3.1.9), encoded by NC_019729_1_6474350_6475123.
- R-3-hydroxypalmitoyl-acyl-carrierprotein- <=> H2O + (2E)-Hexadecenoyl-[acp] in the cytosol. (3R)-3-Hydroxypalmitoyl-[acyl-carrier-protein] hydro-lyase (EC 2.3.1.86), no gene assigned.
- H+ + NADH + (2E)-Hexadecenoyl-[acp] => NAD + hexadecanoyl-acp in the cytosol. Hexadecanoyl-[acyl-carrier protein]:malonyl-CoA C-acyltransferase(decarboxylating, oxoacyl- and enoyl-reducing) (EC 1.3.1.9), encoded by NC_019729_1_6474350_6475123.
- H+ + NADH + (2E)-Hexadecenoyl-[acp] => NAD + Palmitoyl-ACP in the cytosol. trans hexadecenoyl-[acp] reductase (EC 1.3.1.9), encoded by NC_019729_1_6474350_6475123.
- (R)-3-Hydroxyoctanoyl-[acyl-carrier protein] => H2O + (2E)-Octenoyl-[acp] in the cytosol. (3R)-3-Hydroxybutanoyl-[acyl-carrier-protein] hydro-lyase (EC 2.3.1.86), no gene assigned.
- H+ + NADH + (2E)-Octenoyl-[acp] => NAD + Octanoyl-ACP in the cytosol. Octanoyl-[acyl-carrier protein]:malonyl-CoA C-acyltransferase(decarboxylating, oxoacyl- and enoyl-reducing) (EC 1.3.1.9), encoded by NC_019729_1_6474350_6475123.
- HMA <=> H2O + (2E)-Tetradecenoyl-[acp] in the cytosol. (3R)-3-Hydroxypalmitoyl-[acyl-carrier-protein] hydro-lyase (EC 2.3.1.86), no gene assigned.
- H+ + NADH + (2E)-Tetradecenoyl-[acp] => NAD + Myristoyl-ACP in the cytosol. Tetradecanoyl-[acyl-carrier protein]:malonyl-CoA C-acyltransferase(decarboxylating, oxoacyl- and enoyl-reducing) (EC 1.3.1.9), encoded by NC_019729_1_6474350_6475123.
- H+ + NADH + trans-2,3-Dehydroacyl-[acyl-carrier protein] => NAD + Acyl-[acyl-carrier protein] in the cytosol. acyl-[acyl-carrier-protein]:NAD+ oxidoreductase (EC 1.3.1.9), encoded by NC_019729_1_6474350_6475123.
- R-3-hydroxypalmitoyl-acyl-carrierprotein- <=> H2O + 2-Hexadecenoyl-[acyl-carrier protein] in the cytosol. (3R)-3-Hydroxypalmitoyl-[acyl-carrier protein] hydro-lyase (EC 4.2.1.59, 4.2.1.58, 4.2.1.60, 4.2.1.61), no gene assigned.
- H+ + NADH + (2E)-Octadecenoyl-[acp] => NAD + Stearoyl-[acyl-carrier protein] in the cytosol. rxn07579 (EC 1.3.1.9), encoded by NC_019729_1_6474350_6475123.

Genes: NC_019729_1_6474350_6475123, NC_019729_1_5991092_5991823, NC_019729_1_1586408_1585446, NC_019729_1_2585657_2584425, NC_019729_1_249961_246833, NC_019729_1_4233343_4229900, NC_019729_1_6194850_6190492, NC_019729_1_6200910_6197599, NC_019729_1_6204274_6201131, NC_019729_1_6212099_6208905, NC_019729_1_6216762_6213586, NC_019729_1_6223836_6220591

Subsystem: mycolate biosynthesis